One subsystem of The Consensus Genome-Scale Metabolic Model of Yeast (hongzhonglu/digital_cell_course), a genome-scale metabolic model of Saccharomyces cerevisiae S288C: 10 reactions and 7 genes.

- ATP + PRPP -> 5-phosphoribosyl-ATP + diphosphate in the cytoplasm. ATP phosphoribosyltransferase (EC 2.4.2.17), encoded by HIS1.
- 5-phosphoribosyl-ATP + H2O -> 1-(5-phosphoribosyl)-5'-AMP + diphosphate + H+ in the cytoplasm. phosphoribosyl-ATP pyrophosphatase (EC 1.1.1.23, 3.5.4.19, 3.6.1.31), encoded by HIS4.
- 1-(5-phosphoribosyl)-5'-AMP + H2O -> 1-(5-phospho-D-ribosyl)-5-[(5-phospho-D-ribosylamino)methylideneamino]imidazole-4-carboxamide in the cytoplasm. phosphoribosyl-AMP cyclohydrolase (EC 1.1.1.23, 3.5.4.19, 3.6.1.31), encoded by HIS4. PMID 7049842.
- 1-(5-phospho-D-ribosyl)-5-[(5-phospho-D-ribosylamino)methylideneamino]imidazole-4-carboxamide -> 5-[(5-phospho-1-deoxy-D-ribulos-1-ylamino)methylideneamino]-1-(5-phospho-D-ribosyl)imidazole-4-carboxamide in the cytoplasm. 1-(5-phosphoribosyl)-5-[(5-phosphoribosylamino)methylideneamino)imidazole-4-carboxamide isomerase (EC 5.3.1.16), encoded by HIS6.
- 5-[(5-phospho-1-deoxy-D-ribulos-1-ylamino)methylideneamino]-1-(5-phospho-D-ribosyl)imidazole-4-carboxamide + L-glutamine -> AICAR + D-erythro-1-(imidazol-4-yl)glycerol 3-phosphate + H+ + L-glutamate in the cytoplasm. Imidazole-glycerol-3-phosphate synthase (EC 2.4.2.-, 4.1.3.-), encoded by HIS7.
- D-erythro-1-(imidazol-4-yl)glycerol 3-phosphate -> 3-(imidazol-4-yl)-2-oxopropyl dihydrogen phosphate + H2O in the cytoplasm. imidazoleglycerol-phosphate dehydratase (EC 4.2.1.19), encoded by HIS3.
- 3-(imidazol-4-yl)-2-oxopropyl dihydrogen phosphate + L-glutamate -> 2-oxoglutarate + L-histidinol phosphate in the cytoplasm. histidinol-phosphate transaminase (EC 2.6.1.9), encoded by HIS5.
- H2O + L-histidinol phosphate -> L-histidinol + phosphate in the cytoplasm. histidinol-phosphatase (EC 3.1.3.15), encoded by HIS2.
- H2O + L-histidinol + 2 NAD -> 3 H+ + L-histidine + 2 NADH in the cytoplasm. histidinol dehydrogenase (EC 1.1.1.23, 3.5.4.19, 3.6.1.31), encoded by HIS4.
- H2O + raffinose -> D-fructose + melibiose in the extracellular. raffinose invertase, no gene assigned. PMID 4967422. model.S(612,2007) curated (PR #222)

Subsystem: Histidine metabolism